AGORA2 Escherichia coli DEC12C: CoA synthesis
Organism: Escherichia coli DEC12C
12 reactions and 11 genes.

- ATP + pantetheine <=> ADP + proton + Pantetheine 4-phosphate in the cytosol. ATP:Pantothenate 4-Phosphotransferase (EC 2.7.1.33), encoded by 868193.3.4485_7.peg.
- ATP + proton + Pantetheine 4-phosphate => Dephospho-CoA + Diphosphate in the cytosol. Phosphopantetheine Adenylyltransferase (Ec 2.7.7.3), encoded by 868193.3.4875_15.peg.
- ATP + Dephospho-CoA => ADP + Coenzyme A + proton in the cytosol. Dephospho Coenzyme A Kinase (EC 2.7.1.24), encoded by 868193.3.575_12.peg.
- 2-Dehydropantoate <=> 3-methyl-2-oxobutanoate + formaldehyde in the cytosol. 2 dehydropantoate formaldehyde lyase 3 methyl 2 oxobutanoate forming, encoded by BC87_RS29115 or BC87_RS01915.
- 3-methyl-2-oxobutanoate + Water + 5,10-Methylenetetrahydrofolate => 2-Dehydropantoate + 5,6,7,8-Tetrahydrofolate in the cytosol. 3-methyl-2-oxobutanoate hydroxymethyltransferase (EC 2.1.2.11), encoded by 868193.3.633.peg.
- 2-Dehydropantoate + proton + Nicotinamide adenine dinucleotide phosphate - reduced => Nicotinamide adenine dinucleotide phosphate + (R)-Pantoate in the cytosol. 2-dehydropantoate 2-reductase (EC 1.1.1.169), encoded by 868193.3.971.peg.
- beta-alanine + ATP + (R)-Pantoate => AMP + proton + (R)-Pantothenate + Diphosphate in the cytosol. pantothenate synthase (EC 6.3.2.1), encoded by 868193.3.632.peg.
- ATP + (R)-Pantothenate => D-4-Phosphopantothenate + ADP + proton in the cytosol. Pantothenate Kinase (EC 2.7.1.33), encoded by 868193.3.4485_7.peg.
- D-4-Phosphopantothenate + CTP + L-cysteine => N-((R)-4-Phosphopantothenoyl)-L-cysteine + CMP + proton + Diphosphate in the cytosol. (R)-4-Phosphopantothenate:L-Cysteine Ligase Ec:6.3.2.5, encoded by 868193.3.4881.peg.
- N-((R)-4-Phosphopantothenoyl)-L-cysteine + proton => Carbon dioxide + Pantetheine 4-phosphate in the cytosol. Phosphopantothenoylcysteine Decarboxylase (EC 4.1.1.36), encoded by 868193.3.4881.peg.
- apoprotein + Coenzyme A => acyl carrier protein + proton + adenosine 3,5-bismonophosphate(4-) in the cytosol. acyl-carrier protein synthase (EC 2.7.8.7), encoded by BC87_RS09320.
- acyl carrier protein + Water => apoprotein + proton + Pantetheine 4-phosphate in the cytosol. [acyl-carrier-protein] phosphodiesterase (EC 3.1.4.14), encoded by BC87_RS21075.